AGORA2 Acinetobacter baumannii IS 123: Lipopolysaccharide biosynthesis
Organism: Acinetobacter baumannii IS 123
31 reactions and 11 genes.

1. 3-deoxy-D-manno-octulosonic-acid 8-phosphate synthease, reversible, EC 2.5.1.55
   D-Arabinose 5-phosphate + H2O + Phosphoenolpyruvate <=> 3-Deoxy-D-manno-octulosonate 8-phosphate + phosphate  (cytosol)
   Genes: ACINIS123_RS21590

2. 3-deoxy-manno-octulosonate-8-phosphatase, EC 3.1.3.45
   H2O + 3-Deoxy-D-manno-octulosonate 8-phosphate => 3-Deoxy-D-manno-2-octulosonate + phosphate  (cytosol)
   Genes: ACINIS123_RS16275

3. 3-deoxy-manno-octulosonate cytidylyltransferase, EC 2.7.7.38
   CTP + 3-Deoxy-D-manno-2-octulosonate => CMP-3-deoxy-D-manno-octulosonate + Diphosphate  (cytosol)
   Genes: ACINIS123_RS06090

4. 3-deoxy-D-manno-octulosonic acid transferase, EC 2.4.99.13
   CMP-3-deoxy-D-manno-octulosonate + KDO-lipid IV(A) <=> CMP + H+ + KDO(2)-lipid IV(A)  (cytosol)

5. Endotoxin Synthesis (lauroyl transferase), EC 2.3.1.-
   Dodecanoyl-ACP (n-C12:0ACP) + KDO(2)-lipid IV(A) => acyl carrier protein + KDO(2)-lipid IV(A) with laurate  (cytosol)
   Genes: ACINIS123_RS09470 or ACINIS123_RS16360 or ACINIS123_RS07695

6. Endotoxin Synthesis (myristoyl transferase), EC 2.3.1.-
   KDO(2)-lipid IV(A) with laurate + Myristoyl-ACP (n-C14:0ACP) => acyl carrier protein + KDO(2)-lipid (A)  (cytosol)

7. heptosyltransferase I (LPS core synthesis), EC 2.4.1.-
   ADP-L-glycero-D-manno-heptose + KDO(2)-lipid (A) => ADP + H+ + heptosyl-kdo2-lipidA  (cytosol)

8. heptosyltransferase II (LPS core synthesis), EC 2.4.1.-
   ADP-L-glycero-D-manno-heptose + heptosyl-kdo2-lipidA => ADP + H+ + heptosyl-heptosyl-kdo2-lipidA  (cytosol)

9. LPS heptose kinase I (LPS core synthesis), EC 2.7.1.166
   ATP + heptosyl-heptosyl-kdo2-lipidA => ADP + H+ + phospho-heptosyl-heptosyl-kdo2-lipidA  (cytosol)

10. heptosyltransferase III (LPS core synthesis), EC 2.4.1.-
   ADP-L-glycero-D-manno-heptose + phospho-heptosyl-heptosyl-kdo2-lipidA => ADP + H+ + heptosyl-phospho-heptosyl-heptosyl-kdo2-lipidA  (cytosol)

11. LPS heptose kinase II (LPS core synthesis), EC 2.7.1.167
   ATP + heptosyl-phospho-heptosyl-heptosyl-kdo2-lipidA => ADP + H+ + phospho-heptosyl-phospho-heptosyl-heptosyl-kdo2-lipidA  (cytosol)

12. 3-deoxy-D-manno-octulosonic acid transferase III (LPS core biosynthesis), EC 2.4.99.12
   CMP-3-deoxy-D-manno-octulosonate + phospho-heptosyl-phospho-heptosyl-heptosyl-kdo2-lipidA => CMP + H+ + kdo-phospho-heptosyl-phospho-heptosyl-heptosyl-kdo2-lipidA  (cytosol)

13. rhamnosyltransferase I (LPS core biosynthesis), EC 2.4.1.-
   dTDP-L-rhamnose + kdo-phospho-heptosyl-phospho-heptosyl-heptosyl-kdo2-lipidA => dTDP + H+ + inner core oligosaccharide lipid A (E coli)  (cytosol)

14. glucosyltransferase I (LPS core synthesis), EC 2.4.1.-
   inner core oligosaccharide lipid A (E coli) + UDPglucose => glucosyl-inner core oligosaccharide lipid A + H+ + UDP  (cytosol)

15. galactosyltransferase I (LPS core synthesis), EC 2.4.1.-
   glucosyl-inner core oligosaccharide lipid A + UDPglucose => galactosyl-glucosyl-inner core oligosaccharide lipid A + H+ + UDP  (cytosol)

16. glucosyltransferase II (LPS core synthesis), EC 2.4.1.-
   galactosyl-glucosyl-inner core oligosaccharide lipid A + UDPglucose => glucosyl-galactosyl-glucosyl-inner core oligosaccharide lipid A + H+ + UDP  (cytosol)

17. glucosyltransferase III (LPS core synthesis), EC 2.4.1.-
   glucosyl-galactosyl-glucosyl-inner core oligosaccharide lipid A + UDPglucose => glucosyl-glucosyl-galactosyl-glucosyl-inner core oligosaccharide lipid A + H+ + UDP  (cytosol)

18. heptosyltransferase IV (LPS core synthesis), EC 2.4.1.56
   ADP-L-glycero-D-manno-heptose + glucosyl-glucosyl-galactosyl-glucosyl-inner core oligosaccharide lipid A => ADP + core oligosaccharide lipid A + H+  (cytosol)

19. 3-deoxy-D-manno-octulosonic acid transferase, EC 2.4.99.12
   CMP-3-deoxy-D-manno-octulosonate + 2,3,23-Tetrakis(beta-hydroxymyristoyl)-D-glucosaminyl-1,6-beta-D-glucosamine 1,4-bisphosphate => CMP + H+ + KDO-lipid IV(A)  (cytosol)

20. 3-Deoxy-D-manno-octulosonate synthase, EC 4.1.2.23
   D-Arabinose + Pyruvate => 3-Deoxy-D-manno-2-octulosonate  (cytosol)

21. sedoheptulose 7-phosphate isomerase (reversible), EC 5.3.1.-
   Sedoheptulose 7-phosphate <=> D-Glycero-D-manno-heptose 7-phosphate  (cytosol)

22. D-glycero-D-manno-heptose 7-phosphate kinase, EC 2.7.1.167, 2.7.7.70
   ATP + D-Glycero-D-manno-heptose 7-phosphate => ADP + D-Glycero-D-manno-heptose 1,7-bisphosphate + H+  (cytosol)

23. D-glycero-D-manno-heptose 1,7-bisphosphate phosphatase, EC 3.1.3.82, 3.1.3.83
   D-Glycero-D-manno-heptose 1,7-bisphosphate + H2O => D-Glycero-D-manno-heptose 1-phosphate + phosphate  (cytosol)

24. D-glycero-D-manno-hepose 1-phosphate adenyltransferase, EC 2.7.1.167, 2.7.7.70
   ATP + D-Glycero-D-manno-heptose 1-phosphate + H+ => ADP-D-glycero-D-manno-heptose + Diphosphate  (cytosol)

25. ADP-D-glycero-D-manno-heptose epimerase, EC 5.1.3.20
   ADP-D-glycero-D-manno-heptose => ADP-L-glycero-D-manno-heptose  (cytosol)

26. dTDP-4-dehydrorhamnose reductase, reversible, EC 1.1.1.133
   dTDP-4-dehydro-6-deoxy-L-mannose(2-) + H+ + NADPH <=> dTDP-L-rhamnose + NADP+  (cytosol)

27. UDP-3-O-acetylglucosamine deacetylase, EC 3.5.1.108
   H2O + UDP-3-O-(3-hydroxytetradecanoyl)-N-acetylglucosamine => Acetate + UDP-3-O-(3-hydroxytetradecanoyl)-D-glucosamine  (cytosol)
   Genes: ACINIS123_RS15615

28. UDP-3-O-(3-hydroxymyristoyl)glucosamine acyltransferase, EC 2.3.1.191
   (R)-3-Hydroxytetradecanoyl-[acyl-carrier protein] + UDP-3-O-(3-hydroxytetradecanoyl)-D-glucosamine => acyl carrier protein + H+ + UDP-2,3-bis(3-hydroxytetradecanoyl)glucosamine  (cytosol)
   Genes: ACINIS123_RS21970

29. Lipid A disaccaride synthase, EC 2.4.1.182
   2,3-Bis(3-hydroxytetradecanoyl)-beta-D-glucosaminyl 1-phosphate + UDP-2,3-bis(3-hydroxytetradecanoyl)glucosamine => H+ + Lipid A Disaccharide + UDP  (cytosol)
   Genes: ACINIS123_RS06540

30. Tetraacyldisaccharide 4kinase, EC 2.7.1.130
   ATP + Lipid A Disaccharide => ADP + H+ + 2,3,23-Tetrakis(beta-hydroxymyristoyl)-D-glucosaminyl-1,6-beta-D-glucosamine 1,4-bisphosphate  (cytosol)
   Genes: ACINIS123_RS06085

31. UDP-sugar hydrolase, EC 3.6.1.45
   H2O + UDP-2,3-bis(3-hydroxytetradecanoyl)glucosamine => 2 H+ + 2,3-Bis(3-hydroxytetradecanoyl)-beta-D-glucosaminyl 1-phosphate + UMP  (cytosol)
   Genes: ACINIS123_RS22565

Genes: ACINIS123_RS09470, ACINIS123_RS16360, ACINIS123_RS07695, ACINIS123_RS06090, ACINIS123_RS16275, ACINIS123_RS21590, ACINIS123_RS06540, ACINIS123_RS06085, ACINIS123_RS21970, ACINIS123_RS15615, ACINIS123_RS22565